# Ether lipid metabolism - Stenotrophomonas sp. P2112
KEGG pathway stez00565
Organism: Stenotrophomonas sp. P2112 (Prokaryotes > Bacteria > other Gammaproteobacteria > Stenotrophomonas)
The steps and any description are KEGG's general ones. This genome's genes are matched to them by orthology.
Only part of this genome's gene assignments is listed here.
Class: Metabolism > Lipid metabolism

Reactions
  O-1-Alk-1-enyl-2-acyl-sn-glycero-3-phosphoethanolamine => 1-Alkenyl-2-acylglycerol. O-1-Alk-1-enyl-2-acyl-sn-glycero-3-phosphoethanolamine + H2O <=> 1-Alkenyl-2-acylglycerol + Ethanolamine phosphate (R07381, EC 3.1.4.3). Catalysed by phospholipase C: ACEPA4_07730.
